One subsystem of Achromobacter xylosoxidans EHC_G1409 (cristalzucsd/Achromobacter_xylosoxidans), a genome-scale metabolic model of Achromobacter xylosoxidans: 92 reactions and 37 genes.
The model file names no subsystems; reactions are grouped by the subsystem or pathway that their identifiers have in BiGG, VMH, KEGG or MetaCyc, so a group may be only a fragment of its pathway.

1. Meso-2,6-Diaminoheptanedioate transport via diffusion (extracellular to periplasm)
   Meso-2,6-Diaminoheptanedioate [extracellular] ⇌ Meso-2,6-Diaminoheptanedioate [periplasm]
   Genes: fig|222.369.peg.5199

2. Acetate transport via diffusion (extracellular to periplasm)
   Acetate [extracellular] ⇌ Acetate [periplasm]
   Genes: fig|222.369.peg.4607

3. L-glutamate transport via diffusion (extracellular to periplasm)
   L-Glutamate [extracellular] ⇌ L-Glutamate [periplasm]

4. Glycine transport via diffusion (extracellular to periplasm)
   Glycine [extracellular] ⇌ Glycine [periplasm]

5. Glycerol transport via diffusion (extracellular to periplasm)
   Glycerol [extracellular] ⇌ Glycerol [periplasm]

6. Proton transport via diffusion (extracellular to periplasm)
   H+ [extracellular] ⇌ H+ [periplasm]

7. H2O transport via diffusion (extracellular to periplasm)
   H2O [extracellular] ⇌ H2O [periplasm]

8. D-galactonate transport via diffusion (extracellular to periplasm)
   D-Galactonate [extracellular] ⇌ D-Galactonate [periplasm]
   Genes: fig|222.369.peg.5447 or fig|222.369.peg.933 or fig|222.369.peg.1646 or fig|222.369.peg.2363

9. D-glucosamine transport via diffusion (extracellular to periplasm)
   D-Glucosamine [extracellular] ⇌ D-Glucosamine [periplasm]

10. Gamma-butyrobetaine transport via diffusion (extracellular to periplasm)
   Gamma-butyrobetaine [extracellular] ⇌ Gamma-butyrobetaine [periplasm]
   Genes: fig|222.369.peg.3617

11. L-lactate transport via diffusion (extracellular to periplasm)
   L-Lactate [extracellular] ⇌ L-Lactate [periplasm]

12. L-histidine transport via diffusion (extracellular to periplasm)
   L-Histidine [extracellular] ⇌ L-Histidine [periplasm]
   Genes: fig|222.369.peg.3264

13. Hexanoate transport via diffusion (extracellular to periplasm)
   Hexanoate (n-C6:0) [extracellular] ⇌ Hexanoate (n-C6:0) [periplasm]

14. Hypoxanthine transport via diffusion (extracellular to periplasm)
   Hypoxanthine [extracellular] ⇌ Hypoxanthine [periplasm]

15. L-isoleucine transport via diffusion (extracellular to periplasm)
   L-Isoleucine [extracellular] ⇌ L-Isoleucine [periplasm]

16. Inositol transport via diffusion (extracellular to periplasm)
   Myo-Inositol [extracellular] ⇌ Myo-Inositol [periplasm]
   Genes: fig|222.369.peg.3260

17. Potassium transport via diffusion (extracellular to periplasm)
   Potassium [extracellular] ⇌ Potassium [periplasm]

18. D-gluconate transport via diffusion (extracellular to periplasm)
   D-Gluconate [extracellular] ⇌ D-Gluconate [periplasm]

19. L-glutamine transport via diffusion (extracellular to periplasm)
   L-Glutamine [extracellular] ⇌ L-Glutamine [periplasm]

20. Oxygen transport via diffusion (extracellular to periplasm)
   O2 [extracellular] ⇌ O2 [periplasm]

21. L-aspartate transport via diffusion (extracellular to periplasm)
   L-Aspartate [extracellular] ⇌ L-Aspartate [periplasm]

22. L-phenylalanine transport via diffusion (extracellular to periplasm)
   L-Phenylalanine [extracellular] ⇌ L-Phenylalanine [periplasm]

23. Phosphate transport via diffusion (extracellular to periplasm)
   Phosphate [extracellular] ⇌ Phosphate [periplasm]

24. L-lysine transport via diffusion (extracellular to periplasm)
   L-Lysine [extracellular] ⇌ L-Lysine [periplasm]

25. D-fructose transport via diffusion (extracellular to periplasm)
   D-Fructose [extracellular] ⇌ D-Fructose [periplasm]

26. Fumarate transport via diffusion (extracellular to periplasm)
   Fumarate [extracellular] ⇌ Fumarate [periplasm]

27. Iron (II) transport via diffusion (extracellular to periplasm)
   Fe2+ [extracellular] ⇌ Fe2+ [periplasm]
   Genes: fig|222.369.peg.1895 or fig|222.369.peg.2627

28. Nitrite transport via diffusion (extracellular to periplasm)
   Nitrite [extracellular] ⇌ Nitrite [periplasm]
   Genes: fig|222.369.peg.4813 or fig|222.369.peg.4812

29. Pantothenate transport via diffusion (extracellular to periplasm)
   (R)-Pantothenate [extracellular] ⇌ (R)-Pantothenate [periplasm]

30. Urea transport via diffusion (extracellular to periplasm)
   Urea [extracellular] ⇌ Urea [periplasm]

31. L-valine transport via diffusion (extracellular to periplasm)
   L-Valine [extracellular] ⇌ L-Valine [periplasm]

32. Phosphonate transport via diffusion (extracellular to periplasm)
   Phosphonate [extracellular] ⇌ Phosphonate [periplasm]
   Genes: fig|222.369.peg.1599

33. L-serine transport via diffusion (extracellular to periplasm)
   L-Serine [extracellular] ⇌ L-Serine [periplasm]

34. Nitric oxide transport via diffusion (extracellular to periplasm)
   Nitric oxide [extracellular] ⇌ Nitric oxide [periplasm]

35. Nitrious oxide transport via diffusion (extracellular to periplasm)
   Nitrous oxide [extracellular] ⇌ Nitrous oxide [periplasm]

36. Phenethylamine transport via diffusion (extracellular to periplasm)
   Phenethylamine [extracellular] ⇌ Phenethylamine [periplasm]

37. Sulfite transport via diffusion (extracellular to periplasm)
   Sulfite [extracellular] ⇌ Sulfite [periplasm]
   Genes: fig|222.369.peg.3476

38. Sulfate transport via diffusion (extracellular to periplasm)
   Sulfate [extracellular] ⇌ Sulfate [periplasm]

39. Succinate transport via diffusion (extracellular to periplasm)
   Succinate [extracellular] ⇌ Succinate [periplasm]

40. Citrate transport via diffusion (extracellular to periplasm)
   Citrate [extracellular] ⇌ Citrate [periplasm]
   Genes: fig|222.369.peg.3525

41. D-methionine transport via diffusion (extracellular to periplasm)
   D-Methionine [extracellular] ⇌ D-Methionine [periplasm]
   Genes: fig|222.369.peg.5841

42. L-methionine transport via diffusion (extracellular to periplasm)
   L-Methionine [extracellular] ⇌ L-Methionine [periplasm]

43. Sodium transport via diffusion (extracellular to periplasm)
   Sodium [extracellular] ⇌ Sodium [periplasm]
   Genes: fig|222.369.peg.4931

44. Molybdate transport via diffusion (extracellular to periplasm)
   Molybdate [extracellular] ⇌ Molybdate [periplasm]
   Genes: fig|222.369.peg.3306

45. Nickel transport via diffusion (extracellular to periplasm)
   Nickel [extracellular] ⇌ Nickel [periplasm]

46. Nicotinic acid transport via diffusion (extracellular to periplasm)
   Nicotinate [extracellular] ⇌ Nicotinate [periplasm]

47. Ammonia transport via diffusion (extracellular to periplasm)
   Ammonium [extracellular] ⇌ Ammonium [periplasm]

48. Hydrogen peroxide transport via diffusion (external)
   Hydrogen peroxide [extracellular] ⇌ Hydrogen peroxide [periplasm]

49. Adenine transport via diffusion (extracellular to periplasm)
   Adenine [extracellular] ⇌ Adenine [periplasm]
   Genes: fig|222.369.peg.5011

50. L-alanine transport via diffusion (extracellular to periplasm)
   L-Alanine [extracellular] ⇌ L-Alanine [periplasm]

51. L-arabinose transport via diffusion (extracellular to periplasm)
   L-Arabinose [extracellular] ⇌ L-Arabinose [periplasm]
   Genes: fig|222.369.peg.2589

52. L-ascorbate transport via diffusion (extracellular to periplasm)
   L-Ascorbate [extracellular] ⇌ L-Ascorbate [periplasm]

53. Butyrate transport via diffusion (extracellular to periplasm)
   Butyrate (n-C4:0) [extracellular] ⇌ Butyrate (n-C4:0) [periplasm]

54. Iron (III) transport via diffusion (extracellular to periplasm)
   Iron (Fe3+) [extracellular] ⇌ Iron (Fe3+) [periplasm]

55. Magnesium (Mg+2) transport via diffusion (extracellular to periplasm)
   Magnesium [extracellular] ⇌ Magnesium [periplasm]
   Genes: fig|222.369.peg.2209

56. Zinc (Zn+2) transport via diffusion (extracellular to periplasm)
   Zinc [extracellular] ⇌ Zinc [periplasm]

57. Cadmium (Cd+2) transport via diffusion (extracellular to periplasm)
   Cadmium [extracellular] ⇌ Cadmium [periplasm]
   Genes: fig|222.369.peg.970

58. CO2 transport via diffusion (extracellular to periplasm)
   CO2 [extracellular] ⇌ CO2 [periplasm]

59. Cobalt (Co+2) transport via diffusion (extracellular to periplasm)
   Co2+ [extracellular] ⇌ Co2+ [periplasm]

60. Cytosine transport via diffusion (extracellular to periplasm)
   Cytosine [extracellular] ⇌ Cytosine [periplasm]

61. Xanthosine transport via diffusion (extracellular to periplasm)
   Xanthosine [extracellular] ⇌ Xanthosine [periplasm]
   Genes: fig|222.369.peg.3787

62. L-cysteine transport via diffusion (extracellular to periplasm)
   L-Cysteine [extracellular] ⇌ L-Cysteine [periplasm]

63. H2s transport via diffusion (extracellular to periplasm)
   Hydrogen sulfide [extracellular] ⇌ Hydrogen sulfide [periplasm]

64. CMP transport via diffusion (extracellular to periplasm)
   CMP [extracellular] ⇌ CMP [periplasm]
   Genes: fig|222.369.peg.4949 or fig|222.369.peg.4789 or fig|222.369.peg.3419 or fig|222.369.peg.3876

65. Copper (Cu+2) transport via diffusion (extracellular to periplasm)
   Copper [extracellular] ⇌ Copper [periplasm]

66. Chloride (Cl-1) transport via diffusion (extracellular to periplasm)
   Chloride [extracellular] ⇌ Chloride [periplasm]

67. Manganese (Mn+2) transport via diffusion (extracellular to periplasm)
   Manganese [extracellular] ⇌ Manganese [periplasm]

68. Superoxide anion transport via diffusion (extracellular to periplasm)
   Superoxide anion [extracellular] ⇌ Superoxide anion [periplasm]
   Genes: fig|222.369.peg.4889

69. O-Acetyl-L-serine transport via diffusion (extracellular to periplasm)
   O-Acetyl-L-serine [extracellular] ⇌ O-Acetyl-L-serine [periplasm]
   Genes: fig|222.369.peg.4724 or fig|222.369.peg.3118

70. Malate transport via diffusion (extracellular to periplasm)
   L-Malate [extracellular] ⇌ L-Malate [periplasm]

71. Thiamine transport via diffusion (extracellular to periplasm)
   Thiamin [extracellular] ⇌ Thiamin [periplasm]

72. L-proline transport via diffusion (extracellular to periplasm)
   L-Proline [extracellular] ⇌ L-Proline [periplasm]

73. L-asparagine transport via diffusion (extracellular to periplasm)
   L-Asparagine [extracellular] ⇌ L-Asparagine [periplasm]

74. Calcium (Ca+2) transport via diffusion (extracellular to periplasm), EC 3.6.3.8
   Calcium [extracellular] ⇌ Calcium [periplasm]

75. L-galactonate transport via diffusion (extracellular to periplasm)
   L-Galactonate [extracellular] ⇌ L-Galactonate [periplasm]
   Genes: fig|222.369.peg.3761

76. D-Malate transport via diffusion (extracellular to periplasm)
   D-Malate [extracellular] ⇌ D-Malate [periplasm]

77. Tungstate transport via diffusion (extracellular to periplasm)
   Tungstate [extracellular] ⇌ Tungstate [periplasm]
   Genes: fig|222.369.peg.3686

78. Methanol transport via diffusion (extracellular to periplasm)
   Methanol [extracellular] ⇌ Methanol [periplasm]

79. Tetracycline transport via diffusion (extracellular to periplasm)
   Tetracycline [extracellular] ⇌ Tetracycline [periplasm]
   Genes: fig|222.369.peg.776

80. D-tartrate transport via diffusion (extracellular to periplasm)
   D-tartrate [extracellular] ⇌ D-tartrate [periplasm]
   Genes: fig|222.369.peg.5051

81. Biotin transport via diffusion (extracellular to periplasm)
   Biotin [extracellular] ⇌ Biotin [periplasm]
   Genes: fig|222.369.peg.1221

82. Pyridoxal transport via diffusion (extracellular)
   Pyridoxal [extracellular] ⇌ Pyridoxal [periplasm]

83. Quinate transport via diffusion (extracellular to periplasm)
   Quinate [extracellular] ⇌ Quinate [periplasm]
   Genes: fig|222.369.peg.230

84. Nitrate transport via diffusion (extracellular to periplasm)
   Nitrate [extracellular] ⇌ Nitrate [periplasm]

85. Allantoin transport via diffusion (extracellular to periplasm)
   Allantoin [extracellular] ⇌ Allantoin [periplasm]

86. Ornithine transport via diffusion (extracellular to periplasm)
   Ornithine [extracellular] ⇌ Ornithine [periplasm]

87. (S)-Propane-1,2-diol transport via diffusion (extracellular to periplasm)
   (S)-Propane-1,2-diol [extracellular] ⇌ (S)-Propane-1,2-diol [periplasm]

88. Alpha-ketoglutarate transport via diffusion (extracellular to periplasm)
   2-Oxoglutarate [extracellular] ⇌ 2-Oxoglutarate [periplasm]

89. Propionate transport via diffusion
   Propionate (n-C3:0) [extracellular] ⇌ Propionate (n-C3:0) [periplasm]

90. L-threonine transport via diffusion (extracellular to periplasm)
   L-Threonine [extracellular] ⇌ L-Threonine [periplasm]

91. Acetoacetate transport via diffusion (extracellular to periplasm)
   Acetoacetate [extracellular] ⇌ Acetoacetate [periplasm]

92. Pyruvate transport via diffusion (extracellular to periplasm)
   Pyruvate [extracellular] ⇌ Pyruvate [periplasm]

Subsystem: Transport, Outer Membrane Porin